One subsystem of BC (cumbof/muODE), a genome-scale metabolic model of an organism or community that the file does not name: 5 reactions and 1 gene.

1. 3-aminopropanal:NAD+ oxidoreductase, EC 1.2.1.3
   2 H+ + NADH + beta-Alanine ⇌ H2O + NAD + 3-Aminopropanal  (cytosol)

2. putrescine:2-oxoglutarate aminotransferase, EC 2.6.1.82
   2-Oxoglutarate + Putrescine → L-Glutamate + 4-Aminobutanal  (cytosol)
   Genes: CP022412_2_1117

3. diamine:2-oxoglutarate aminotransferase, EC 2.6.1.82
   H+ + 2-Oxoglutarate + alpha,omega-Diamine ⇌ L-Glutamate + omega-Aminoaldehyde  (cytosol)
   Genes: CP022412_2_1117

4. 4-aminobutanal:NAD+ 1-oxidoreductase, EC 1.2.1.3
   H2O + NAD + 4-Aminobutanal → 2 H+ + NADH + GABA  (cytosol)

5. rxn05118, EC 2.6.1.82
   4-Aminobutanal ⇌ H2O + 1-Pyrroline  (cytosol)
   Genes: CP022412_2_1117

Subsystem: putrescine degradation I